Reactions with no subsystem in an organism or community that the file does not name (part 10 of 10)
Subsystem of allWorkspace (diCenzo-Lab/011_2023_Soybean_FBA), a genome-scale metabolic model of an organism or community that the file does not name. It holds 1365 reactions and 5133 genes.

1235. Root R SPONTPRO-RXN m (Root_MNXR153703_m)
   Root L-DELTA1-PYRROLINE 5-CARBOXYLATE + Root_PROTON + Root_WATER ⇌ Root L-GLUTAMATE GAMMA-SEMIALDEHYDE  (mitochondrion)

1236. Root R ORNITHINE-GLU-AMINOTRANSFORASE-RXN m (Root_ORNITHINE-GLU-AMINOTRANSFORASE-RXN_m)
   Root_2-KETOGLUTARATE + Root_L-ORNITHINE ⇌ Root_GLT + Root L-GLUTAMATE GAMMA-SEMIALDEHYDE  (mitochondrion)

1237. Root R ASPAMINOTRANS-RXN m (Root_MNXR96079_m)
   Root_2-KETOGLUTARATE + Root_L-ASPARTATE ⇌ Root_GLT + Root OXALACETIC ACID  (mitochondrion)
   Genes: Root_GN7V-55492 or Root_GN7V-63780 or Root_GN7V-48344 or Root_GN7V-50509 or Root_GN7V-62172 or Root_GN7V-48800 or Root_GN7V-43846 or Root_GN7V-49869 or Root_GN7V-49377 or Root_GN7V-47897 or Root_GN7V-47759 or Root_GN7V-47635 or Root_GN7V-61625 or Root_GN7V-50050 or Root_GN7V-42854 or Root_GN7V-64674

1238. Root R CITSYN-RXN m (Root_MNXR96920_m)
   Root_ACETYL-COA + Root OXALACETIC ACID + Root_WATER → Root_CIT + Root_CO-A + Root_PROTON  (mitochondrion)
   Genes: Root_GN7V-42225 or Root_GN7V-43588 or Root_GN7V-44230 or Root_GN7V-52388 or Root_GN7V-58812 or Root_GN7V-61844

1239. Root R 2OXOGLUTARATEDEH-RXN m (Root_MNXR95655_m)
   Root_2-KETOGLUTARATE + Root_CO-A + Root_NAD → Root_CARBON-DIOXIDE + Root_NADH + Root_SUC-COA  (mitochondrion)

1240. Root R SUCCCOASYN-RXN m (Root_MNXR104635_m)
   Root_ATP + Root_CO-A + Root_SUC ⇌ Root_ADP + Root_Pi + Root_SUC-COA  (mitochondrion)
   Genes: Root_GN7V-46446 or Root_GN7V-46353 or Root_GN7V-63451 or Root_GN7V-42688 or Root_GN7V-64990 or Root_GN7V-66676

1241. Root R ACETYL-COA-ACETYLTRANSFER-RXN m (Root_MNXR95194_m)
   2 Root_ACETYL-COA ⇌ Root_ACETOACETYL-COA + Root_CO-A  (mitochondrion)
   Genes: Root_GN7V-51440 or Root_GN7V-48250 or Root_GN7V-47291 or Root_GN7V-40728

1242. Root R ACTCOA m (Root_ACTCOA_m)
   Root_3-KETOBUTYRATE + Root_ACETYL-COA ⇌ Root_ACETOACETYL-COA + Root_ACET  (mitochondrion)

1243. Root R BRANCHED-CHAINAMINOTRANSFERLEU-RXN m (Root_MNXR96229_m)
   Root_2-KETOGLUTARATE + Root_LEU ⇌ Root_2K-4CH3-PENTANOATE + Root_GLT  (mitochondrion)
   Genes: Root_GN7V-58225 or Root_GN7V-60402 or Root_GN7V-44799 or Root_GN7V-49177 or Root_GN7V-55037 or Root_GN7V-52377 or Root_GN7V-50553 or Root_GN7V-55183 or Root_GN7V-60034 or Root_GN7V-64082 or Root_GN7V-42853 or Root_GN7V-66781 or Root_GN7V-55135 or Root_GN7V-61045

1244. Root R DIHYDROFOLATESYNTH-RXN m (Root_MNXR140043_m)
   Root_7-8-DIHYDROPTEROATE + Root_ATP + Root_GLT → Root_ADP + Root_DIHYDROFOLATE + Root_PROTON + Root_Pi  (mitochondrion)
   Genes: Root_GN7V-48616 or Root_GN7V-53851

1245. Root R GLUTAMATE-DEHYDROGENASE-RXN m (Root_MNXR144973_m)
   Root_GLT + Root_NAD + Root_WATER → Root_2-KETOGLUTARATE + Root_AMMONIUM + Root_NADH + Root_PROTON  (mitochondrion)
   Genes: Root_GN7V-53809 or Root_GN7V-45912 or Root_GN7V-63547 or Root_GN7V-50276 or Root_GN7V-42302 or Root_GN7V-61333 or Root_GN7V-43745 or Root_GN7V-63988

1246. Root R GLUTAMINESYN-RXN m (Root_MNXR100024_m)
   Root_AMMONIUM + Root_ATP + Root_GLT → Root_ADP + Root_GLN + Root_PROTON + Root_Pi  (mitochondrion)
   Genes: Root_GN7V-47920 or Root_GN7V-50185 or Root_GN7V-50283 or Root_GN7V-53236 or Root_GN7V-55666 or Root_GN7V-56667 or Root_GN7V-56833 or Root_GN7V-56947 or Root_GN7V-57534 or Root_GN7V-60144 or Root_GN7V-61211 or Root_GN7V-61885 or Root_GN7V-63540 or Root_GN7V-63589

1247. Root R GABATRANSAM-RXN m (Root_MNXR95186_m)
   Root_2-KETOGLUTARATE + Root_4-AMINO-BUTYRATE → Root_GLT + Root_SUCC-S-ALD  (mitochondrion)
   Genes: Root_GN7V-44898 or Root_GN7V-43999 or Root_GN7V-42516

1248. Root R SUCCINATE-SEMIALDEHYDE-DEHYDROGENASE-RXN m (Root_MNXR104540_m)
   Root_NAD + Root_SUCC-S-ALD + Root_WATER → Root_NADH + 2 Root_PROTON + Root_SUC  (mitochondrion)
   Genes: Root_GN7V-65511 or Root_GN7V-41607 or Root_GN7V-44690 or Root_GN7V-45074 or Root_GN7V-49336 or Root_GN7V-61017

1249. Root R SUCCINATE-DEHYDROGENASE-UBIQUINONE-RXN m (Root_MNXR123892_m)
   Root_SUC + Root_Ubiquinones → Root_FUM + Root_Ubiquinols  (mitochondrion)
   Genes: Root_GN7V-65585 or Root_GN7V-66774 or Root_GN7V-66813 or Root_GN7V-66886 or Root_GN7V-40883 or Root_GN7V-41030 or Root_GN7V-41904 or Root_GN7V-43189 or Root_GN7V-43280 or Root_GN7V-44584 or Root_GN7V-49820 or Root_GN7V-51034 or Root_GN7V-54196 or Root_GN7V-59074 or Root_GN7V-63624

1250. Root R FUMHYDR-RXN m (Root_MNXR99705_m)
   Root_FUM + Root_WATER → Root_MAL  (mitochondrion)
   Genes: Root_GN7V-66579 or Root_GN7V-57502 or Root_GN7V-60779 or Root_GN7V-63142

1251. Root R METHYLGLUTACONYL-COA-HYDRATASE-RXN m (Root_MNXR101513_m)
   Root_TRANS-3-METHYL-GLUTACONYL-COA + Root_WATER → Root_3-HYDROXY-3-METHYL-GLUTARYL-COA  (mitochondrion)
   Genes: Root_GN7V-49798 or Root_GN7V-54738

1252. Root R HYDROXYMETHYLGLUTARYL-COA-LYASE-RXN m (Root_MNXR145224_m)
   Root_3-HYDROXY-3-METHYL-GLUTARYL-COA → Root_3-KETOBUTYRATE + Root_ACETYL-COA  (mitochondrion)
   Genes: Root_GN7V-45265 or Root_GN7V-53645 or Root_GN7V-56523 or Root_GN7V-61095 or Root_GN7V-62477

1253. Root R SERINE-O-ACETTRAN-RXN m (Root_MNXR104275_m)
   Root_ACETYL-COA + Root_SER → Root_ACETYLSERINE + Root_CO-A  (mitochondrion)
   Genes: Root_GN7V-44308 or Root_GN7V-44907 or Root_GN7V-51161 or Root_GN7V-52357 or Root_GN7V-53129 or Root_GN7V-54891 or Root_GN7V-55149 or Root_GN7V-57443 or Root_GN7V-62125 or Root_GN7V-63283 or Root_GN7V-63617 or Root_GN7V-63880

1254. Root R ACSERLY-RXN m (Root_MNXR97007_m)
   Root_ACETYLSERINE + Root_HS → Root_ACET + Root_CYS + Root_PROTON  (mitochondrion)
   Genes: Root_GN7V-50667 or Root_GN7V-42479 or Root_GN7V-51730 or Root_GN7V-63511 or Root_GN7V-57535 or Root_GN7V-44668 or Root_GN7V-56155 or Root_GN7V-49692 or Root_GN7V-42488 or Root_GN7V-63010 or Root_GN7V-52588 or Root_GN7V-63498 or Root_GN7V-47216 or Root_GN7V-42587 or Root_GN7V-47574 or Root_GN7V-54571 or Root_GN7V-56201 or Root_GN7V-48837 or Root_GN7V-58988

1255. Root R RXN66-3 m (Root_MNXR95749_m)
   Root_ACETALD + Root_NAD + Root_WATER → Root_ACET + Root_NADH + 2 Root_PROTON  (mitochondrion)
   Genes: Root_GN7V-61820 or Root_GN7V-52123 or Root_GN7V-51587 or Root_GN7V-51236 or Root_GN7V-44597 or Root_GN7V-60209 or Root_GN7V-61964 or Root_GN7V-49137 or Root_GN7V-43049

1256. Root R ADENYL-KIN-RXN m (Root_MNXR95450_m)
   Root_AMP + Root_ATP → 2 Root_ADP  (mitochondrion)
   Genes: Root_GN7V-66511 or Root_GN7V-42186 or Root_GN7V-42576 or Root_GN7V-43034 or Root_GN7V-43101 or Root_GN7V-43222 or Root_GN7V-45076 or Root_GN7V-46322 or Root_GN7V-46627 or Root_GN7V-47378 or Root_GN7V-47649 or Root_GN7V-47889 or Root_GN7V-56104 or Root_GN7V-58443 or Root_GN7V-58456 or Root_GN7V-60018 or Root_GN7V-62314 or Root_GN7V-63430 or Root_GN7V-63706 or Root_GN7V-64152

1257. Root R H2PTERIDINEPYROPHOSPHOKIN-RXN m (Root_MNXR145237_m)
   Root_AMINO-OH-HYDROXYMETHYL-DIHYDROPTERIDINE + Root_ATP → Root_AMP + Root_DIHYDROPTERIN-CH2OH-PP + Root_PROTON  (mitochondrion)
   Genes: Root_GN7V-55034 or Root_GN7V-46711

1258. Root R H2PTEROATESYNTH-RXN m (Root_MNXR151976_m)
   Root_DIHYDROPTERIN-CH2OH-PP + Root_P-AMINO-BENZOATE → Root_7-8-DIHYDROPTEROATE + Root_PPI  (mitochondrion)

1259. Root R PROLINE-DEHYDROGENASE m (Root_PROLINE-DEHYDROGENASE_m)
   Root_ETF-Oxidized + Root_PRO → Root_ETF-Reduced + Root L-DELTA1-PYRROLINE 5-CARBOXYLATE  (mitochondrion)

1260. Nodule R GAPOXNPHOSPHN-RXN p (Nodule_MNXR144948_p)
   Nodule_GAP + Nodule_MNXM9 + Nodule_NAD ⇌ Nodule_DPG + Nodule_MNXM1 + Nodule_NADH  (compartment p)
   Genes: Nodule_GN7V-58526

1261. Nodule R MALATE-DEH-RXN p (Nodule_MNXR101439_p)
   Nodule_MNXM98 + Nodule_NAD ⇌ Nodule_MNXM1 + Nodule_NADH + Nodule OXALACETIC ACID  (compartment p)
   Genes: Nodule_GN7V-55246 or Nodule_GN7V-41749 or Nodule_GN7V-41749 or Nodule_GN7V-55246

1262. Nodule R PHOSGLYPHOS-RXN p (Nodule_MNXR102538_p)
   Nodule_ATP + Nodule_MNXM126 ⇌ Nodule_ADP + Nodule_DPG  (compartment p)
   Genes: Nodule_GN7V-48876 or Nodule_GN7V-54103

1263. Nodule R RXN-14047 c (Nodule_MNXR118496_c)
   Nodule_MNXM131 → Nodule_THREO-DS-ISO-CITRATE  (cytosol)
   Genes: Nodule_GN7V-60027 or Nodule_GN7V-55513

1264. Nodule R RXN-14997 c (Nodule_MNXR140506_c)
   Nodule_CPD-15318 ⇌ Nodule_CPD-15895  (cytosol)

1265. Nodule R RXN-15346 c (Nodule_MNXR140542_c)
   Nodule_CPD-16551 ⇌ Nodule_CPD-15895  (cytosol)

1266. Nodule R RXN-15345 c (Nodule_MNXR119299_c)
   Nodule_CPD-15318 ⇌ Nodule_CPD-16551  (cytosol)

1267. Nodule R RXN-15513 c (Nodule_MNXR102547_c)
   Nodule_MNXM275 ⇌ Nodule_MNXM126  (cytosol)
   Genes: Nodule_GN7V-64313

1268. Nodule R RXN-1882 c (Nodule_MNXR147099_c)
   Nodule_GDP-MANNOSE ⇌ Nodule_GDP-L-GALACTOSE  (cytosol)
   Genes: Nodule_GN7V-54869

1269. Nodule R RXN-7772 c (Nodule_MNXR150032_c)
   Nodule_CPD-7078 ⇌ Nodule_GDP-L-GALACTOSE  (cytosol)
   Genes: Nodule_GN7V-54869

1270. Nodule R RXN-7771 c (Nodule_MNXR150030_c)
   Nodule_GDP-MANNOSE → Nodule_CPD-7078  (cytosol)
   Genes: Nodule_GN7V-54869

1271. Nodule R TRIOSEPISOMERIZATION-RXN p (Nodule_MNXR146574_p)
   Nodule_GAP ⇌ Nodule_DIHYDROXY-ACETONE-PHOSPHATE  (compartment p)
   Genes: Nodule_GN7V-41195

1272. Bacteroid_rxnNifU
   Bacteroid_fe2 + Bacteroid_sufsesh → Bacteroid_cpdFe4S4 + Bacteroid_sufse  (cytosol)

1273. Bacteroid_rxnSymCoF
   Bacteroid_atp + Bacteroid_cpdFe4S4 + Bacteroid_gthox + Bacteroid_h + Bacteroid_hcit + Bacteroid_mobd + Bacteroid_pheme + Bacteroid_pydxn → Bacteroid_symCoF  (cytosol)

1274. Bacteroid_convFixed
   Bacteroid_fixed + 0.001 Bacteroid_symCoF → Bacteroid_nh3  (cytosol)

1275. Bacteroid_PHB_c
   Bacteroid 3hbcoa R ⇌ Bacteroid_coa + Bacteroid_phb  (cytosol)

1276. Bacteroid_PHB_DEPOLY_c
   Bacteroid_phb ⇌ Bacteroid_bhb  (cytosol)

1277. Leave R 1.6.5.4-RXN x (Leave_MNXR138957_x)
   2 Leave_CPD-318 + Leave_NADH → 2 Leave_ASCORBATE + Leave_NAD + Leave_PROTON  (compartment x)
   Genes: Leave_GN7V-60314 or Leave_GN7V-64846 or Leave_GN7V-64895 or Leave_GN7V-65057 or Leave_GN7V-65194 or Leave_GN7V-65319 or Leave_GN7V-65856 or Leave_GN7V-65860 or Leave_GN7V-65893 or Leave_GN7V-65897 or Leave_GN7V-65905 or Leave_GN7V-66298 or Leave_GN7V-66336 or Leave_GN7V-66537 or Leave_GN7V-66601 or Leave_GN7V-66607 or Leave_GN7V-66681 or Leave_GN7V-66869 or Leave_GN7V-67176 or Leave_GN7V-41157 or Leave_GN7V-41163 or Leave_GN7V-41796 or Leave_GN7V-42686 or Leave_GN7V-43472 or Leave_GN7V-44372 or Leave_GN7V-44451 or Leave_GN7V-44600 or Leave_GN7V-44811 or Leave_GN7V-45317 or Leave_GN7V-48628 or Leave_GN7V-50328 or Leave_GN7V-50384 or Leave_GN7V-50498 or Leave_GN7V-50703 or Leave_GN7V-52090 or Leave_GN7V-52981 or Leave_GN7V-53167 or Leave_GN7V-53825 or Leave_GN7V-56514 or Leave_GN7V-57980 or Leave_GN7V-58018 or Leave_GN7V-58058 or Leave_GN7V-58964 or Leave_GN7V-60324 or Leave_GN7V-60710 or Leave_GN7V-60916 or Leave_GN7V-61695 or Leave_GN7V-62914 or Leave_GN7V-63637

1278. Leave R L-ASCORBATE-PEROXIDASE-RXN x (Leave_L-ASCORBATE-PEROXIDASE-RXN_x)
   Leave_ASCORBATE + Leave_HYDROGEN-PEROXIDE + Leave_PROTON → Leave_L-DEHYDRO-ASCORBATE + 2 Leave_WATER  (compartment x)
   Genes: Leave_GN7V-59729 or Leave_GN7V-41364

1279. Leave R 1.8.5.1-RXN x (Leave_MNXR138490_x)
   2 Leave_GLUTATHIONE + Leave_L-DEHYDRO-ASCORBATE → Leave_ASCORBATE + Leave_OXIDIZED-GLUTATHIONE + Leave_PROTON  (compartment x)
   Genes: Leave_GN7V-48942 or Leave_GN7V-52337 or Leave_GN7V-63623 or Leave_GN7V-64803 or Leave_GN7V-65178 or Leave_GN7V-65483 or Leave_GN7V-65850 or Leave_GN7V-65899 or Leave_GN7V-66048 or Leave_GN7V-66098 or Leave_GN7V-66117 or Leave_GN7V-66372 or Leave_GN7V-66404 or Leave_GN7V-66953 or Leave_GN7V-67173 or Leave_GN7V-63573

1280. Leave R RXN-3521 x (Leave_MNXR139712_x)
   2 Leave_ASCORBATE + Leave_HYDROGEN-PEROXIDE + 2 Leave_PROTON → 2 Leave_CPD-318 + 2 Leave_WATER  (compartment x)
   Genes: Leave_GN7V-64993 or Leave_GN7V-66229 or Leave_GN7V-66646 or Leave_GN7V-66899 or Leave_GN7V-67004 or Leave_GN7V-41364 or Leave_GN7V-41889 or Leave_GN7V-44035 or Leave_GN7V-46867 or Leave_GN7V-51371 or Leave_GN7V-51428 or Leave_GN7V-51969 or Leave_GN7V-53242 or Leave_GN7V-56637 or Leave_GN7V-57833 or Leave_GN7V-59729 or Leave_GN7V-61834 or Leave_GN7V-63811

1281. Leave R RXN-3522 x (Leave_RXN-3522_x)
   2 Leave_CPD-318 + Leave_NADPH → 2 Leave_ASCORBATE + Leave_NADP + Leave_PROTON  (compartment x)
   Genes: Leave_GN7V-44811 or Leave_GN7V-50498

1282. Leave R GLUTACONYL-COA-DECARBOXYLASE-RXN x (Leave_MNXR107899_x)
   Leave_GLUTACONYL-COA + Leave_PROTON → Leave_CARBON-DIOXIDE + Leave_CROTONYL-COA  (compartment x)

1283. Leave R 3-HYDROXBUTYRYL-COA-DEHYDRATASE-RXN x (Leave_MNXR147976_x)
   Leave_CROTONYL-COA + Leave_WATER → Leave_CPD-650  (compartment x)
   Genes: Leave_GN7V-51052 or Leave_GN7V-50298 or Leave_GN7V-63183 or Leave_GN7V-53868 or Leave_GN7V-60682 or Leave_GN7V-66931

1284. Leave R BHBDCLOS-RXN x (Leave_BHBDCLOS-RXN_x)
   Leave_CPD-650 + Leave_NAD → Leave_ACETOACETYL-COA + Leave_NADH + Leave_PROTON  (compartment x)
   Genes: Leave_GN7V-51052 or Leave_GN7V-60682 or Leave_GN7V-53868

1285. Leave R HYDROXYPYRUVATE-REDUCTASE-RXN-NAD x (Leave_HYDROXYPYRUVATE-REDUCTASE-RXN-NAD_x)
   Leave_NADH + Leave_OH-PYR + Leave_PROTON → Leave_GLYCERATE + Leave_NAD  (compartment x)
   Genes: Leave_GN7V-64068 or Leave_GN7V-45054 or Leave_GN7V-56462 or Leave_GN7V-64381 or Leave_GN7V-60593 or Leave_GN7V-42099 or Leave_GN7V-52671 or Leave_GN7V-41339 or Leave_GN7V-46541 or Leave_GN7V-60785 or Leave_GN7V-42787 or Leave_GN7V-65787 or Leave_GN7V-66173

1286. Leave R Arachidoyl-CoA oxi x (Leave_Arachidoyl-CoA_oxi_x)
   Leave_ARACHIDOYL-COA + Leave_CO-A + Leave_FAD + Leave_NAD + Leave_WATER → Leave_ACETYL-COA + Leave_FADH2 + Leave_NADH + Leave_STEAROYL-COA  (compartment x)

1287. Leave R MALATE-DEH-RXN x (Leave_MNXR101439_x)
   Leave_MAL + Leave_NAD ⇌ Leave_NADH + Leave OXALACETIC ACID + Leave_PROTON  (compartment x)
   Genes: Leave_GN7V-64411 or Leave_GN7V-63744 or Leave_GN7V-62670 or Leave_GN7V-61234 or Leave_GN7V-60222 or Leave_GN7V-58493 or Leave_GN7V-55246 or Leave_GN7V-52413 or Leave_GN7V-51674 or Leave_GN7V-43584 or Leave_GN7V-43515 or Leave_GN7V-41749 or Leave_GN7V-41749 or Leave_GN7V-43515 or Leave_GN7V-43584 or Leave_GN7V-51674 or Leave_GN7V-52413 or Leave_GN7V-55246 or Leave_GN7V-58493 or Leave_GN7V-60222 or Leave_GN7V-61234 or Leave_GN7V-62670 or Leave_GN7V-63744 or Leave_GN7V-64411

1288. Leave R GLUTATHIONE-REDUCT-NADPH-RXN x (Leave_MNXR100098_x)
   Leave_NADPH + Leave_OXIDIZED-GLUTATHIONE + Leave_PROTON → 2 Leave_GLUTATHIONE + Leave_NADP  (compartment x)
   Genes: Leave_GN7V-65802 or Leave_GN7V-67290 or Leave_GN7V-43768 or Leave_GN7V-49552 or Leave_GN7V-51135 or Leave_GN7V-58185 or Leave_GN7V-60196

1289. Leave R ISOCITDEH-RXN x (Leave_MNXR115983_x)
   Leave_NADP + Leave_THREO-DS-ISO-CITRATE → Leave_2-KETOGLUTARATE + Leave_CARBON-DIOXIDE + Leave_NADPH  (compartment x)
   Genes: Leave_GN7V-41191 or Leave_GN7V-41964 or Leave_GN7V-49349 or Leave_GN7V-50896 or Leave_GN7V-54368 or Leave_GN7V-59138

1290. Leave R ALANINE-AMINOTRANSFERASE-RXN x (Leave_MNXR95698_x)
   Leave_2-KETOGLUTARATE + Leave_L-ALPHA-ALANINE ⇌ Leave_GLT + Leave_PYRUVATE  (compartment x)
   Genes: Leave_GN7V-46060 or Leave_GN7V-51425 or Leave_GN7V-59124 or Leave_GN7V-53081 or Leave_GN7V-64082 or Leave_GN7V-42853

1291. Leave R ALANINE--GLYOXYLATE-AMINOTRANSFERASE-RXN x (Leave_MNXR95618_x)
   Leave_GLYOX + Leave_L-ALPHA-ALANINE ⇌ Leave_GLY + Leave_PYRUVATE  (compartment x)
   Genes: Leave_GN7V-46060 or Leave_GN7V-51425 or Leave_GN7V-59731 or Leave_GN7V-66223 or Leave_GN7V-66748 or Leave_GN7V-40656 or Leave_GN7V-41377 or Leave_GN7V-45255 or Leave_GN7V-46142 or Leave_GN7V-49174 or Leave_GN7V-51006 or Leave_GN7V-56967 or Leave_GN7V-58272 or Leave_GN7V-62119

1292. Leave R GLYCINE-AMINOTRANSFERASE-RXN x (Leave_MNXR100364_x)
   Leave_2-KETOGLUTARATE + Leave_GLY ⇌ Leave_GLT + Leave_GLYOX  (compartment x)
   Genes: Leave_GN7V-46060 or Leave_GN7V-51425 or Leave_GN7V-59731 or Leave_GN7V-45255 or Leave_GN7V-56967

1293. Leave R MALSYN-RXN x (Leave_MNXR101347_x)
   Leave_ACETYL-COA + Leave_GLYOX + Leave_WATER → Leave_CO-A + Leave_MAL + Leave_PROTON  (compartment x)
   Genes: Leave_GN7V-46910 or Leave_GN7V-47551 or Leave_GN7V-62364

1294. Leave R ACETYL-COA-ACETYLTRANSFER-RXN x (Leave_MNXR95194_x)
   2 Leave_ACETYL-COA ⇌ Leave_ACETOACETYL-COA + Leave_CO-A  (compartment x)
   Genes: Leave_GN7V-51440 or Leave_GN7V-48250 or Leave_GN7V-47291 or Leave_GN7V-40728

1295. Leave R Arachidate ACT x (Leave_Arachidate_ACT_x)
   Leave ARACHIDIC ACID + Leave_ATP + Leave_CO-A → Leave_AMP + Leave_ARACHIDOYL-COA + Leave_PPI  (compartment x)

1296. Leave R INORGPYROPHOSPHAT-RXN x (Leave_MNXR145285_x)
   Leave_PPI + Leave_WATER → Leave_PROTON + 2 Leave_Pi  (compartment x)
   Genes: Leave_GN7V-46444 or Leave_GN7V-49466 or Leave_GN7V-46090 or Leave_GN7V-64113 or Leave_GN7V-62885 or Leave_GN7V-45335 or Leave_GN7V-56475 or Leave_GN7V-59272 or Leave_GN7V-47792 or Leave_GN7V-47565 or Leave_GN7V-47076 or Leave_GN7V-53102 or Leave_GN7V-53619 or Leave_GN7V-65081 or Leave_GN7V-65632 or Leave_GN7V-66359 or Leave_GN7V-41666 or Leave_GN7V-42119 or Leave_GN7V-43763 or Leave_GN7V-45923 or Leave_GN7V-49114 or Leave_GN7V-49735 or Leave_GN7V-50412 or Leave_GN7V-51924 or Leave_GN7V-52041 or Leave_GN7V-52653 or Leave_GN7V-52861 or Leave_GN7V-54500 or Leave_GN7V-55259 or Leave_GN7V-55782 or Leave_GN7V-56148 or Leave_GN7V-56190 or Leave_GN7V-56434 or Leave_GN7V-58080 or Leave_GN7V-59401 or Leave_GN7V-59535 or Leave_GN7V-60217 or Leave_GN7V-60448 or Leave_GN7V-60665 or Leave_GN7V-61407 or Leave_GN7V-63272 or Leave_GN7V-64459

1297. Leave R RXN-6201 x (Leave_MNXR110386_x)
   Leave_CPD-5821 + Leave_PROTON → Leave_CARBON-DIOXIDE + Leave_S-ALLANTOIN  (compartment x)
   Genes: Leave_GN7V-51170 or Leave_GN7V-52127

1298. Leave R Beta Oxidation x (Leave_Beta_Oxidation_x)
   Leave_ATP + 8 Leave_CO-A + 7 Leave_NAD + 7 Leave_OXYGEN-MOLECULE + Leave_PALMITATE + 7 Leave_WATER → 8 Leave_ACETYL-COA + Leave_AMP + 7 Leave_HYDROGEN-PEROXIDE + 7 Leave_NADH + Leave_PPI + 7 Leave_PROTON  (compartment x)

1299. Leave R CATAL-RXN x (Leave_MNXR96455_x)
   2 Leave_HYDROGEN-PEROXIDE → Leave_OXYGEN-MOLECULE + 2 Leave_WATER  (compartment x)
   Genes: Leave_GN7V-61479 or Leave_GN7V-48619 or Leave_GN7V-48124 or Leave_GN7V-53454

1300. Leave R 3.5.2.17-RXN x (Leave_MNXR100652_x)
   Leave_5-HYDROXYISOURATE + Leave_WATER → Leave_CPD-5821 + Leave_PROTON  (compartment x)
   Genes: Leave_GN7V-57362 or Leave_GN7V-50726 or Leave_GN7V-51170 or Leave_GN7V-52127 or Leave_GN7V-55675 or Leave_GN7V-61315 or Leave_G-10283

1301. Leave R Palmityl-CoA oxi x (Leave_Palmityl-CoA_oxi_x)
   Leave_CO-A + Leave_FAD + Leave_NAD + Leave_PALMITYL-COA + Leave_WATER → Leave_ACETYL-COA + Leave_FADH2 + Leave_NADH + Leave_TETRADECANOYL-COA  (compartment x)

1302. Leave R Tetradecanoyl-CoA oxi x (Leave_Tetradecanoyl-CoA_oxi_x)
   6 Leave_CO-A + 6 Leave_FAD + 6 Leave_NAD + Leave_TETRADECANOYL-COA + 6 Leave_WATER → 7 Leave_ACETYL-COA + 6 Leave_FADH2 + 6 Leave_NADH  (compartment x)

1303. Leave R FAD reg x (Leave_FAD_reg_x)
   Leave_FADH2 + Leave_OXYGEN-MOLECULE → Leave_FAD + Leave_HYDROGEN-PEROXIDE + Leave_PROTON  (compartment x)

1304. Leave R Stearoyl-CoA oxi x (Leave_Stearoyl-CoA_oxi_x)
   Leave_CO-A + Leave_FAD + Leave_NAD + Leave_STEAROYL-COA + Leave_WATER → Leave_ACETYL-COA + Leave_FADH2 + Leave_NADH + Leave_PALMITYL-COA  (compartment x)

1305. Leave R URATE-OXIDASE-RXN x (Leave_MNXR146721_x)
   Leave_OXYGEN-MOLECULE + Leave_URATE + Leave_WATER → Leave_5-HYDROXYISOURATE + Leave_HYDROGEN-PEROXIDE  (compartment x)
   Genes: Leave_GN7V-67280 or Leave_GN7V-41047 or Leave_GN7V-52222

1306. Leave R RXN-969 x (Leave_MNXR100338_x)
   Leave_GLYCOLLATE + Leave_OXYGEN-MOLECULE → Leave_GLYOX + Leave_HYDROGEN-PEROXIDE  (compartment x)

1307. Leave R SERINE-GLYOXYLATE-AMINOTRANSFERASE-RXN x (Leave_MNXR104361_x)
   Leave_GLYOX + Leave_SER ⇌ Leave_GLY + Leave_OH-PYR  (compartment x)
   Genes: Leave_GN7V-59731 or Leave_GN7V-45255 or Leave_GN7V-56967

1308. Leave R ASPAMINOTRANS-RXN x (Leave_MNXR96079_x)
   Leave_2-KETOGLUTARATE + Leave_L-ASPARTATE ⇌ Leave_GLT + Leave OXALACETIC ACID  (compartment x)
   Genes: Leave_GN7V-55492 or Leave_GN7V-63780 or Leave_GN7V-48344 or Leave_GN7V-50509 or Leave_GN7V-62172 or Leave_GN7V-48800 or Leave_GN7V-43846 or Leave_GN7V-49869 or Leave_GN7V-49377 or Leave_GN7V-47897 or Leave_GN7V-47759 or Leave_GN7V-47635 or Leave_GN7V-61625 or Leave_GN7V-50050 or Leave_GN7V-42854 or Leave_GN7V-64674

1309. Leave R 3-ISOPROPYLMALISOM-RXN p (Leave_MNXR100826_p)
   Leave_3-CARBOXY-3-HYDROXY-ISOCAPROATE → Leave_CPD-9451 + Leave_WATER  (compartment p)
   Genes: Leave_GN7V-58396 or Leave_GN7V-49640 or Leave_GN7V-53960 or Leave_GN7V-42494 or Leave_GN7V-53723 or Leave_GN7V-56522 or Leave_GN7V-62270

1310. Leave R AMPSYN-RXN p (Leave_MNXR95493_p)
   Leave_ADENYLOSUCC → Leave_AMP + Leave_FUM  (compartment p)
   Genes: Leave_GN7V-46458 or Leave_GN7V-54955 or Leave_GN7V-64295

1311. Leave R GART-RXN p (Leave_MNXR115906_p)
   Leave_10-FORMYL-THF + Leave_5-PHOSPHO-RIBOSYL-GLYCINEAMIDE → Leave_5-P-RIBOSYL-N-FORMYLGLYCINEAMIDE + Leave_PROTON + Leave_THF  (compartment p)
   Genes: Leave_GN7V-41026 or Leave_GN7V-60562

1312. Leave R RXN-14500 c (Leave_MNXR118723_c)
   Leave_CPD-15373 ⇌ Leave_D-mannopyranose  (cytosol)

1313. Root R 1.6.5.4-RXN x (Root_MNXR138957_x)
   2 Root_CPD-318 + Root_NADH → 2 Root_ASCORBATE + Root_NAD + Root_PROTON  (compartment x)
   Genes: Root_GN7V-60314 or Root_GN7V-64846 or Root_GN7V-64895 or Root_GN7V-65057 or Root_GN7V-65194 or Root_GN7V-65319 or Root_GN7V-65856 or Root_GN7V-65860 or Root_GN7V-65893 or Root_GN7V-65897 or Root_GN7V-65905 or Root_GN7V-66298 or Root_GN7V-66336 or Root_GN7V-66537 or Root_GN7V-66601 or Root_GN7V-66607 or Root_GN7V-66681 or Root_GN7V-66869 or Root_GN7V-67176 or Root_GN7V-41157 or Root_GN7V-41163 or Root_GN7V-41796 or Root_GN7V-42686 or Root_GN7V-43472 or Root_GN7V-44372 or Root_GN7V-44451 or Root_GN7V-44600 or Root_GN7V-44811 or Root_GN7V-45317 or Root_GN7V-48628 or Root_GN7V-50328 or Root_GN7V-50384 or Root_GN7V-50498 or Root_GN7V-50703 or Root_GN7V-52090 or Root_GN7V-52981 or Root_GN7V-53167 or Root_GN7V-53825 or Root_GN7V-56514 or Root_GN7V-57980 or Root_GN7V-58018 or Root_GN7V-58058 or Root_GN7V-58964 or Root_GN7V-60324 or Root_GN7V-60710 or Root_GN7V-60916 or Root_GN7V-61695 or Root_GN7V-62914 or Root_GN7V-63637

1314. Root R L-ASCORBATE-PEROXIDASE-RXN x (Root_L-ASCORBATE-PEROXIDASE-RXN_x)
   Root_ASCORBATE + Root_HYDROGEN-PEROXIDE + Root_PROTON → Root_L-DEHYDRO-ASCORBATE + 2 Root_WATER  (compartment x)
   Genes: Root_GN7V-59729 or Root_GN7V-41364

1315. Root R 1.8.5.1-RXN x (Root_MNXR138490_x)
   2 Root_GLUTATHIONE + Root_L-DEHYDRO-ASCORBATE → Root_ASCORBATE + Root_OXIDIZED-GLUTATHIONE + Root_PROTON  (compartment x)
   Genes: Root_GN7V-48942 or Root_GN7V-52337 or Root_GN7V-63623 or Root_GN7V-64803 or Root_GN7V-65178 or Root_GN7V-65483 or Root_GN7V-65850 or Root_GN7V-65899 or Root_GN7V-66048 or Root_GN7V-66098 or Root_GN7V-66117 or Root_GN7V-66372 or Root_GN7V-66404 or Root_GN7V-66953 or Root_GN7V-67173 or Root_GN7V-63573

1316. Root R RXN-3521 x (Root_MNXR139712_x)
   2 Root_ASCORBATE + Root_HYDROGEN-PEROXIDE + 2 Root_PROTON → 2 Root_CPD-318 + 2 Root_WATER  (compartment x)
   Genes: Root_GN7V-64993 or Root_GN7V-66229 or Root_GN7V-66646 or Root_GN7V-66899 or Root_GN7V-67004 or Root_GN7V-41364 or Root_GN7V-41889 or Root_GN7V-44035 or Root_GN7V-46867 or Root_GN7V-51371 or Root_GN7V-51428 or Root_GN7V-51969 or Root_GN7V-53242 or Root_GN7V-56637 or Root_GN7V-57833 or Root_GN7V-59729 or Root_GN7V-61834 or Root_GN7V-63811

1317. Root R RXN-3522 x (Root_RXN-3522_x)
   2 Root_CPD-318 + Root_NADPH → 2 Root_ASCORBATE + Root_NADP + Root_PROTON  (compartment x)
   Genes: Root_GN7V-44811 or Root_GN7V-50498

1318. Root R GLUTACONYL-COA-DECARBOXYLASE-RXN x (Root_MNXR107899_x)
   Root_GLUTACONYL-COA + Root_PROTON → Root_CARBON-DIOXIDE + Root_CROTONYL-COA  (compartment x)

1319. Root R 3-HYDROXBUTYRYL-COA-DEHYDRATASE-RXN x (Root_MNXR147976_x)
   Root_CROTONYL-COA + Root_WATER → Root_CPD-650  (compartment x)
   Genes: Root_GN7V-51052 or Root_GN7V-50298 or Root_GN7V-63183 or Root_GN7V-53868 or Root_GN7V-60682 or Root_GN7V-66931

1320. Root R BHBDCLOS-RXN x (Root_BHBDCLOS-RXN_x)
   Root_CPD-650 + Root_NAD → Root_ACETOACETYL-COA + Root_NADH + Root_PROTON  (compartment x)
   Genes: Root_GN7V-51052 or Root_GN7V-60682 or Root_GN7V-53868

1321. Root R MALATE-DEH-RXN x (Root_MNXR101439_x)
   Root_MAL + Root_NAD ⇌ Root_NADH + Root OXALACETIC ACID + Root_PROTON  (compartment x)
   Genes: Root_GN7V-64411 or Root_GN7V-63744 or Root_GN7V-62670 or Root_GN7V-61234 or Root_GN7V-60222 or Root_GN7V-58493 or Root_GN7V-55246 or Root_GN7V-52413 or Root_GN7V-51674 or Root_GN7V-43584 or Root_GN7V-43515 or Root_GN7V-41749 or Root_GN7V-41749 or Root_GN7V-43515 or Root_GN7V-43584 or Root_GN7V-51674 or Root_GN7V-52413 or Root_GN7V-55246 or Root_GN7V-58493 or Root_GN7V-60222 or Root_GN7V-61234 or Root_GN7V-62670 or Root_GN7V-63744 or Root_GN7V-64411

1322. Root R GLUTATHIONE-REDUCT-NADPH-RXN x (Root_MNXR100098_x)
   Root_NADPH + Root_OXIDIZED-GLUTATHIONE + Root_PROTON → 2 Root_GLUTATHIONE + Root_NADP  (compartment x)
   Genes: Root_GN7V-65802 or Root_GN7V-67290 or Root_GN7V-43768 or Root_GN7V-49552 or Root_GN7V-51135 or Root_GN7V-58185 or Root_GN7V-60196

1323. Root R ISOCITDEH-RXN x (Root_MNXR115983_x)
   Root_NADP + Root_THREO-DS-ISO-CITRATE → Root_2-KETOGLUTARATE + Root_CARBON-DIOXIDE + Root_NADPH  (compartment x)
   Genes: Root_GN7V-41191 or Root_GN7V-41964 or Root_GN7V-49349 or Root_GN7V-50896 or Root_GN7V-54368 or Root_GN7V-59138

1324. Root R ALANINE-AMINOTRANSFERASE-RXN x (Root_MNXR95698_x)
   Root_2-KETOGLUTARATE + Root_L-ALPHA-ALANINE ⇌ Root_GLT + Root_PYRUVATE  (compartment x)
   Genes: Root_GN7V-46060 or Root_GN7V-51425 or Root_GN7V-59124 or Root_GN7V-53081 or Root_GN7V-64082 or Root_GN7V-42853

1325. Root R ALANINE--GLYOXYLATE-AMINOTRANSFERASE-RXN x (Root_MNXR95618_x)
   Root_GLYOX + Root_L-ALPHA-ALANINE ⇌ Root_GLY + Root_PYRUVATE  (compartment x)
   Genes: Root_GN7V-46060 or Root_GN7V-51425 or Root_GN7V-59731 or Root_GN7V-66223 or Root_GN7V-66748 or Root_GN7V-40656 or Root_GN7V-41377 or Root_GN7V-45255 or Root_GN7V-46142 or Root_GN7V-49174 or Root_GN7V-51006 or Root_GN7V-56967 or Root_GN7V-58272 or Root_GN7V-62119

1326. Root R GLYCINE-AMINOTRANSFERASE-RXN x (Root_MNXR100364_x)
   Root_2-KETOGLUTARATE + Root_GLY ⇌ Root_GLT + Root_GLYOX  (compartment x)
   Genes: Root_GN7V-46060 or Root_GN7V-51425 or Root_GN7V-59731 or Root_GN7V-45255 or Root_GN7V-56967

1327. Root R MALSYN-RXN x (Root_MNXR101347_x)
   Root_ACETYL-COA + Root_GLYOX + Root_WATER → Root_CO-A + Root_MAL + Root_PROTON  (compartment x)
   Genes: Root_GN7V-46910 or Root_GN7V-47551 or Root_GN7V-62364

1328. Root R ACETATE--COA-LIGASE-RXN x (Root_MNXR95413_x)
   Root_ACET + Root_ATP + Root_CO-A → Root_ACETYL-COA + Root_AMP + Root_PPI  (compartment x)
   Genes: Root_GN7V-64443 or Root_GN7V-64134 or Root_GN7V-62579 or Root_GN7V-55356 or Root_GN7V-54760 or Root_GN7V-64601 or Root_GN7V-66135 or Root_GN7V-66698 or Root_GN7V-45324 or Root_GN7V-45906 or Root_GN7V-48352 or Root_GN7V-52612 or Root_GN7V-53208 or Root_GN7V-61052

1329. Root R INORGPYROPHOSPHAT-RXN x (Root_MNXR145285_x)
   Root_PPI + Root_WATER → Root_PROTON + 2 Root_Pi  (compartment x)
   Genes: Root_GN7V-46444 or Root_GN7V-49466 or Root_GN7V-46090 or Root_GN7V-64113 or Root_GN7V-62885 or Root_GN7V-45335 or Root_GN7V-56475 or Root_GN7V-59272 or Root_GN7V-47792 or Root_GN7V-47565 or Root_GN7V-47076 or Root_GN7V-53102 or Root_GN7V-53619 or Root_GN7V-65081 or Root_GN7V-65632 or Root_GN7V-66359 or Root_GN7V-41666 or Root_GN7V-42119 or Root_GN7V-43763 or Root_GN7V-45923 or Root_GN7V-49114 or Root_GN7V-49735 or Root_GN7V-50412 or Root_GN7V-51924 or Root_GN7V-52041 or Root_GN7V-52653 or Root_GN7V-52861 or Root_GN7V-54500 or Root_GN7V-55259 or Root_GN7V-55782 or Root_GN7V-56148 or Root_GN7V-56190 or Root_GN7V-56434 or Root_GN7V-58080 or Root_GN7V-59401 or Root_GN7V-59535 or Root_GN7V-60217 or Root_GN7V-60448 or Root_GN7V-60665 or Root_GN7V-61407 or Root_GN7V-63272 or Root_GN7V-64459

1330. Root R RXN-6201 x (Root_MNXR110386_x)
   Root_CPD-5821 + Root_PROTON → Root_CARBON-DIOXIDE + Root_S-ALLANTOIN  (compartment x)
   Genes: Root_GN7V-51170 or Root_GN7V-52127

1331. Root R ACETYL-COA-ACETYLTRANSFER-RXN x (Root_MNXR95194_x)
   2 Root_ACETYL-COA ⇌ Root_ACETOACETYL-COA + Root_CO-A  (compartment x)
   Genes: Root_GN7V-51440 or Root_GN7V-48250 or Root_GN7V-47291 or Root_GN7V-40728

1332. Root R ASPAMINOTRANS-RXN x (Root_MNXR96079_x)
   Root_2-KETOGLUTARATE + Root_L-ASPARTATE ⇌ Root_GLT + Root OXALACETIC ACID  (compartment x)
   Genes: Root_GN7V-55492 or Root_GN7V-63780 or Root_GN7V-48344 or Root_GN7V-50509 or Root_GN7V-62172 or Root_GN7V-48800 or Root_GN7V-43846 or Root_GN7V-49869 or Root_GN7V-49377 or Root_GN7V-47897 or Root_GN7V-47759 or Root_GN7V-47635 or Root_GN7V-61625 or Root_GN7V-50050 or Root_GN7V-42854 or Root_GN7V-64674

1333. Root R 3.5.2.17-RXN x (Root_MNXR100652_x)
   Root_5-HYDROXYISOURATE + Root_WATER → Root_CPD-5821 + Root_PROTON  (compartment x)
   Genes: Root_GN7V-57362 or Root_GN7V-50726 or Root_GN7V-51170 or Root_GN7V-52127 or Root_GN7V-55675 or Root_GN7V-61315 or Root_G-10283

1334. Root R SULFITE-OXIDASE-RXN x (Root_MNXR104649_x)
   Root_OXYGEN-MOLECULE + Root_SO3 + Root_WATER → Root_HYDROGEN-PEROXIDE + Root_SULFATE  (compartment x)
   Genes: Root_GN7V-41273 or Root_GN7V-54011

1335. Root R CATAL-RXN x (Root_MNXR96455_x)
   2 Root_HYDROGEN-PEROXIDE → Root_OXYGEN-MOLECULE + 2 Root_WATER  (compartment x)
   Genes: Root_GN7V-61479 or Root_GN7V-48619 or Root_GN7V-48124 or Root_GN7V-53454

1336. Root R URATE-OXIDASE-RXN x (Root_MNXR146721_x)
   Root_OXYGEN-MOLECULE + Root_URATE + Root_WATER → Root_5-HYDROXYISOURATE + Root_HYDROGEN-PEROXIDE  (compartment x)
   Genes: Root_GN7V-67280 or Root_GN7V-41047 or Root_GN7V-52222

1337. Root R RXN-969 x (Root_MNXR100338_x)
   Root_GLYCOLLATE + Root_OXYGEN-MOLECULE → Root_GLYOX + Root_HYDROGEN-PEROXIDE  (compartment x)

1338. Root R 3-ISOPROPYLMALISOM-RXN p (Root_MNXR100826_p)
   Root_3-CARBOXY-3-HYDROXY-ISOCAPROATE → Root_CPD-9451 + Root_WATER  (compartment p)
   Genes: Root_GN7V-58396 or Root_GN7V-49640 or Root_GN7V-53960 or Root_GN7V-42494 or Root_GN7V-53723 or Root_GN7V-56522 or Root_GN7V-62270

1339. Root R GART-RXN p (Root_MNXR115906_p)
   Root_10-FORMYL-THF + Root_5-PHOSPHO-RIBOSYL-GLYCINEAMIDE → Root_5-P-RIBOSYL-N-FORMYLGLYCINEAMIDE + Root_PROTON + Root_THF  (compartment p)
   Genes: Root_GN7V-41026 or Root_GN7V-60562

1340. Root R RXN-14500 c (Root_MNXR118723_c)
   Root_CPD-15373 ⇌ Root_D-mannopyranose  (cytosol)

1341. Root R SO4 tx (Root_SO4_tx)
   0.25 Root_ATP → 0.25 Root_ADP + 0.25 Root_PROTON + 0.25 Root_Pi + Root_SULFATE  (cytosol)

1342. Root R TYROSINE--TRNA-LIGASE-RXN c (Root_MNXR124080_c)
   Root_ATP + Root_TYR-tRNAs + Root_TYR → Root_AMP + Root_Charged-TYR-tRNAs + Root_PPI  (cytosol)
   Genes: Root_GN7V-44563 or Root_GN7V-48437 or Root_GN7V-52011 or Root_GN7V-53270 or Root_GN7V-58980

1343. Nodule R 1.10.2.2-RXN m (Nodule_MNXR139901_m)
   2 Nodule_Cytochromes-C-Oxidized + 2 Nodule_MNXM1 + Nodule_Ubiquinols → 2 Nodule_MNXM746 + 4 Nodule_Pumped-PROTON + Nodule_Ubiquinones  (mitochondrion)
   Genes: Nodule_GN7V-62533

1344. Nodule R 1.5.5.1-RXN m (Nodule_1.5.5.1-RXN_m)
   Nodule_ETF-Reduced + Nodule_Ubiquinones → Nodule_ETF-Oxidized + Nodule_MNXM1 + Nodule_Ubiquinols  (mitochondrion)
   Genes: Nodule_GN7V-43893

1345. Nodule R CYTOCHROME-C-OXIDASE-RXN m (Nodule_MNXR140037_m)
   8 Nodule_MNXM1 + Nodule_MNXM4 + 4 Nodule_MNXM746 → 4 Nodule_Cytochromes-C-Oxidized + 2 Nodule_MNXM2 + 4 Nodule_Pumped-PROTON  (mitochondrion)
   Genes: Nodule_GN7V-61741

1346. Nodule R ACONITATEDEHYDR-RXN m (Nodule_MNXR95386_m)
   Nodule_MNXM131 ⇌ Nodule_CIS-ACONITATE + Nodule_MNXM2  (mitochondrion)
   Genes: Nodule_GN7V-55513 or Nodule_GN7V-60027

1347. Nodule R ACONITATEHYDR-RXN m (Nodule_MNXR115664_m)
   Nodule_CIS-ACONITATE + Nodule_MNXM2 → Nodule_THREO-DS-ISO-CITRATE  (mitochondrion)
   Genes: Nodule_GN7V-60027 or Nodule_GN7V-55513

1348. Nodule R ISOCITDEH-RXN m (Nodule_MNXR115983_m)
   Nodule_NADP + Nodule_THREO-DS-ISO-CITRATE ⇌ Nodule_2-KETOGLUTARATE + Nodule_MNXM13 + Nodule_NADPH  (mitochondrion)
   Genes: Nodule_GN7V-41964

1349. Nodule R ASPAMINOTRANS-RXN m (Nodule_MNXR96079_m)
   Nodule_2-KETOGLUTARATE + Nodule_MNXM42 ⇌ Nodule_MNXM89557 + Nodule OXALACETIC ACID  (mitochondrion)
   Genes: Nodule_GN7V-43846

1350. Nodule R CITSYN-RXN m (Nodule_MNXR96920_m)
   Nodule_ACETYL-COA + Nodule_MNXM2 + Nodule OXALACETIC ACID → Nodule_CO-A + Nodule_MNXM131 + Nodule_MNXM1  (mitochondrion)
   Genes: Nodule_GN7V-44230

1351. Nodule R RXN0-1133 m (Nodule_MNXR123104_m)
   Nodule_CO-A + Nodule_Enzyme-N6-S-acetyldihydrolipoyl-L-lysine → Nodule_ACETYL-COA + Nodule_Enzyme-N6-dihydrolipoyl-L-lysine  (mitochondrion)
   Genes: Nodule_GN7V-54436

1352. Nodule R RXN0-1132 m (Nodule_MNXR123103_m)
   Nodule_Enzyme-N6-dihydrolipoyl-L-lysine + Nodule_NAD → Nodule_Enzyme-N6-lipoyl-L-lysine + Nodule_MNXM1 + Nodule_NADH  (mitochondrion)
   Genes: Nodule_GN7V-66877

1353. Nodule R RXN0-1134 m (Nodule_MNXR123105_m)
   Nodule_Enzyme-N6-lipoyl-L-lysine + Nodule_MNXM1 + Nodule_MNXM23 → Nodule_Enzyme-N6-S-acetyldihydrolipoyl-L-lysine + Nodule_MNXM13  (mitochondrion)
   Genes: Nodule_GN7V-42546

1354. Nodule R MALATE-DEH-RXN m (Nodule_MNXR101439_m)
   Nodule_MNXM98 + Nodule_NAD ⇌ Nodule_MNXM1 + Nodule_NADH + Nodule OXALACETIC ACID  (mitochondrion)
   Genes: Nodule_GN7V-55246 or Nodule_GN7V-41749 or Nodule_GN7V-41749 or Nodule_GN7V-55246

1355. Nodule R NADH-DEHYDROG-A-RXN m (Nodule_MNXR116078_m)
   5 Nodule_MNXM1 + Nodule_NADH + Nodule_Ubiquinones → Nodule_NAD + 4 Nodule_Pumped-PROTON + Nodule_Ubiquinols  (mitochondrion)
   Genes: Nodule_GN7V-61469 or Nodule_GN7V-51373

1356. Nodule R GLUTAMATE-DEHYDROGENASE-RXN m (Nodule_MNXR144973_m)
   Nodule_MNXM2 + Nodule_MNXM89557 + Nodule_NAD → Nodule_2-KETOGLUTARATE + Nodule_MNXM15 + Nodule_MNXM1 + Nodule_NADH  (mitochondrion)
   Genes: Nodule_GN7V-42302

1357. Nodule R GLUTAMINESYN-RXN m (Nodule_MNXR100024_m)
   Nodule_ATP + Nodule_MNXM15 + Nodule_MNXM89557 → Nodule_ADP + Nodule_MNXM1 + Nodule_MNXM37 + Nodule_MNXM9  (mitochondrion)
   Genes: Nodule_GN7V-61211

1358. Nodule R Mitochondrial ATP Synthase m (Nodule_Mitochondrial_ATP_Synthase_m)
   3 Nodule_ADP + 3 Nodule_MNXM9 + 10 Nodule_Pumped-PROTON → 3 Nodule_ATP + 7 Nodule_MNXM1 + 3 Nodule_MNXM2  (mitochondrion)

1359. Nodule R FUMHYDR-RXN m (Nodule_MNXR99705_m)
   Nodule_MNXM2 + Nodule_MNXM93 → Nodule_MNXM98  (mitochondrion)
   Genes: Nodule_GN7V-60779

1360. Nodule R RXN-7183-NADP m (Nodule_RXN-7183-NADP_m)
   Nodule L-DELTA1-PYRROLINE 5-CARBOXYLATE + 2 Nodule_MNXM2 + Nodule_NADP → Nodule_MNXM1 + Nodule_MNXM89557 + Nodule_NADPH  (mitochondrion)
   Genes: Nodule_GN7V-50855

1361. Nodule R ISOCITRATE-DEHYDROGENASE-NAD+-RXN m (Nodule_MNXR115984_m)
   Nodule_NAD + Nodule_THREO-DS-ISO-CITRATE → Nodule_2-KETOGLUTARATE + Nodule_MNXM13 + Nodule_NADH  (mitochondrion)
   Genes: Nodule_GN7V-59720

1362. Nodule R PROLINE-DEHYDROGENASE m (Nodule_PROLINE-DEHYDROGENASE_m)
   Nodule_ETF-Oxidized + Nodule_MNXM114 → Nodule_ETF-Reduced + Nodule L-DELTA1-PYRROLINE 5-CARBOXYLATE  (mitochondrion)

1363. Nodule R SUCCINATE-DEHYDROGENASE-UBIQUINONE-RXN m (Nodule_MNXR123892_m)
   Nodule_MNXM25 + Nodule_Ubiquinones → Nodule_MNXM93 + Nodule_Ubiquinols  (mitochondrion)
   Genes: Nodule_GN7V-41904

1364. TRS_2-PG
   0.25 Leave_ATP + Root_2-PG + 0.25 Root_ATP → Leave_2-PG + 0.25 Leave_ADP + 0.25 Leave_PROTON + 0.25 Leave_Pi + 0.25 Root_ADP + 0.25 Root_PROTON + 0.25 Root_Pi  (cytosol)

1365. Root R PROTON tx (Root_PROTON_tx)
   0.25 Root_ATP → 0.25 Root_ADP + 1.25 Root_PROTON + 0.25 Root_Pi  (cytosol)